Glyoxylate and dicarboxylate metabolism in an organism or community that the file does not name
Subsystem of Strepto (27410/group-assignment-2021-Group-69420-lycopene-production-in-S.cerevisiae), a genome-scale metabolic model of an organism or community that the file does not name. It holds 3 reactions and 6 genes.
The model file names no subsystems; reactions are grouped by the subsystem or pathway that their identifiers have in BiGG, VMH, KEGG or MetaCyc, so a group may be only a fragment of its pathway.

1. Glycolate oxidase, EC 1.1.3.15
   Glycolate + O2 => Glyoxylate + Hydrogen peroxide  (cytosol)
   Genes: WP_011029608.1 or WP_161270059.1

2. Glyoxylate oxidase
   Glyoxylate + H2O + NAD+ => 2 H+ + NADH + Oxalate  (cytosol)
   Genes: WP_011027628.1 or WP_011028965.1 or WP_011029944.1

3. Glycine oxidase, EC 1.4.3.19, 1.4.3.3
   Glycine + H2O + O2 => Glyoxylate + Hydrogen peroxide + Ammonium  (cytosol)
   Genes: WP_011030796.1

Genes: WP_011027628.1, WP_011028965.1, WP_011029944.1, WP_011029608.1, WP_161270059.1, WP_011030796.1